Peptostreptococcaceae_MAG_01_testmultiplegenomes (TheMEMOLab/SalmonMicrobialGenomeAtlas_SMGA): D-Glutamine and D-glutamate metabolism
Organism: an organism or community that the file does not name
3 reactions and 2 genes.
The model file names no subsystems; reactions are grouped by the subsystem or pathway that their identifiers have in BiGG, VMH, KEGG or MetaCyc, so a group may be only a fragment of its pathway.

1. glutamate racemase, EC 5.1.1.3
   L-Glutamate <-> D-Glutamate  (cytosol)
   Genes: Peptostreptococcaceae_MAG_01__testmultiplegenomes.RAST.CDS.1682

2. UDP N acetylmuramoyl L alanine D glutamate ligaseADP forming, EC 6.3.2.9
   ATP + D-Glutamate + UDP-N-acetylmuramoyl-L-alanine -> H+ + ADP + Phosphate + UDP-N-acetylmuramoyl-L-alanyl-D-glutamate  (cytosol)
   Genes: unknown gene

3. UDP N acetylmuramate L alanine ligase ADP forming, EC 6.3.2.8
   ATP + L-Alanine + UDP-N-acetylmuramate -> H+ + ADP + Phosphate + UDP-N-acetylmuramoyl-L-alanine  (cytosol)
   Genes: Peptostreptococcaceae_MAG_01__testmultiplegenomes.RAST.CDS.1163

Genes: Peptostreptococcaceae_MAG_01__testmultiplegenomes.RAST.CDS.1682, Peptostreptococcaceae_MAG_01__testmultiplegenomes.RAST.CDS.1163